AGORA2 Salmonella enterica subsp enterica serovar Enteritidis str CDC 2010K 1808: Urea cycle
Organism: Salmonella enterica subsp enterica serovar Enteritidis str CDC 2010K 1808
7 reactions and 10 genes.

- Acetyl-CoA + L-glutamate -> N-acetyl-L-glutamate(2-) + CoA + H+ in the cytosol. N-acetylglutamate synthase (EC 2.3.1.1), encoded by 886721.3.1629_1.peg.
- N(2)-acetyl-L-ornithine + H2O <-> Acetate + Ornithine in the cytosol. Acetylornithine deacetylase, reversible (EC 3.5.1.14, 3.5.1.16), encoded by 886721.3.2967_8.peg or 886721.3.3777_14.peg or 886721.3.552_10.peg.
- Carbamoyl phosphate + Ornithine <-> L-citrulline + H+ + phosphate in the cytosol. ornithine carbamoyltransferase (EC 2.1.3.3), encoded by 886721.3.341_21.peg or 886721.3.347_21.peg.
- H+ + Ornithine -> CO2 + Putrescine in the cytosol. Ornithine Decarboxylase (EC 4.1.1.17), encoded by SEEE1808_RS32525 or SEEE1808_RS42765.
- S-Adenosylmethioninamine + Putrescine -> 5-Methylthioadenosine + H+ + Spermidine in the cytosol. Spermidine Synthase (EC 2.5.1.16), encoded by SEEE1808_RS29215.
- 2-acetamido-5-oxopentanoate + NADP+ + phosphate <-> N-acetyl-L-gamma-glutamyl phosphate(3-) + H+ + NADPH in the cytosol. N-acetyl-g-glutamyl-phosphate reductase (EC 1.2.1.38), encoded by 886721.3.3990.peg.
- L-Glutamate 5-semialdehyde -> 1-Pyrroline-5-carboxylate + H2O + H+ in the cytosol. L-Glutamate 5-Semialdehyde Dehydratase (Spontaneous), no gene assigned.

Genes: 886721.3.1629_1.peg, 886721.3.2967_8.peg, 886721.3.3777_14.peg, 886721.3.552_10.peg, 886721.3.3990.peg, 886721.3.341_21.peg, 886721.3.347_21.peg, SEEE1808_RS32525, SEEE1808_RS42765, SEEE1808_RS29215